One subsystem of Automatically generated from KEGG database (eljungqvist/eciGEL), a genome-scale metabolic model of an organism or community that the file does not name: 10 reactions and 4 genes.

1. 5-aminopentanamide amidohydrolase, EC 3.5.1.30
   H2O + 5-Aminopentanamide → Ammonia + H+ + 5-Aminopentanoate  (cytosol)
   Genes: IB49_15035
   Note: Included by getKEGGModelForOrganism (using HMMs)

2. 5-aminopentanoate:2-oxoglutarate aminotransferase, EC 2.6.1.48
   2-Oxoglutarate + 5-Aminopentanoate → L-Glutamate + 5-Oxopentanoate  (cytosol)
   Genes: IB49_11235
   Note: Included by getKEGGModelForOrganism (using HMMs)

3. 5-aminopentanoate:2-oxoglutarate aminotransferase (reversible), EC 2.6.1.48
   L-Glutamate + 5-Oxopentanoate → 2-Oxoglutarate + 5-Aminopentanoate  (cytosol)
   Genes: IB49_11235
   Note: Included by getKEGGModelForOrganism (using HMMs)

4. cadaverine:2-oxoglutarate aminotransferase, EC 2.6.1.82
   2-Oxoglutarate + Cadaverine → L-Glutamate + 5-Aminopentanal  (cytosol)
   Genes: IB49_11235
   Note: Included by getKEGGModelForOrganism (using HMMs)

5. cadaverine:2-oxoglutarate aminotransferase (reversible), EC 2.6.1.82
   L-Glutamate + 5-Aminopentanal → 2-Oxoglutarate + Cadaverine  (cytosol)
   Genes: IB49_11235
   Note: Included by getKEGGModelForOrganism (using HMMs)

6. 5-aminopentanal:NAD+ 1-oxidoreductase, EC 1.2.1.19
   H2O + NAD+ + 5-Aminopentanal → NADH + 2 H+ + 5-Aminopentanoate  (cytosol)
   Genes: IB49_05715
   Note: Included by getKEGGModelForOrganism (using HMMs)

7. glutarate-semialdehyde:NAD+ oxidoreductase, EC 1.2.1.20
   H2O + NAD+ + 5-Oxopentanoate → NADH + 2 H+ + Glutarate  (cytosol)
   Genes: IB49_05715
   Note: Included by getKEGGModelForOrganism (using HMMs)

8. 4-Trimethylammoniobutanal:NAD+ 1-oxidoreductase;, EC 1.2.1.3, 1.2.1.47
   H2O + NAD+ + 4-Trimethylammoniobutanal → NADH + 2 H+ + 4-Trimethylammoniobutanoate  (cytosol)
   Genes: IB49_05715
   Note: Included by getKEGGModelForOrganism (using HMMs)

9. Butanoyl-CoA:acetoacetate CoA-transferase, EC 2.8.3.9
   Butanoyl-CoA + Acetoacetate → Butanoic acid + Acetoacetyl-CoA  (cytosol)
   Genes: IB49_01875
   Note: Included by getKEGGModelForOrganism (using HMMs)

10. Butanoyl-CoA:acetoacetate CoA-transferase (reversible), EC 2.8.3.9
   Butanoic acid + Acetoacetyl-CoA → Butanoyl-CoA + Acetoacetate  (cytosol)
   Genes: IB49_01875
   Note: Included by getKEGGModelForOrganism (using HMMs)

Subsystem: Lysine degradation